Cholesterol metabolism in Escherichia coli BCE011 MS 01
Subsystem of AGORA2 Escherichia coli BCE011 MS 01, a genome-scale metabolic model of Escherichia coli BCE011 MS 01, version 2.01. It holds 4 reactions and 3 genes.

1. Dimethylallyltranstransferase, EC 2.5.1.1
   Dimethylallyl diphosphate + Isopentenyl diphosphate -> Geranyl diphosphate + Diphosphate  (cytosol)
   Genes: unknown genes and ECBCE011MS01_RS02285 and ECBCE011MS01_RS16905

2. Geranyltranstransferase, EC 2.5.1.10
   Geranyl diphosphate + Isopentenyl diphosphate -> Farnesyl diphosphate + Diphosphate  (cytosol)
   Genes: unknown genes and ECBCE011MS01_RS16905 and ECBCE011MS01_RS02285) or ECBCE011MS01_RS02285

3. Farnesyltranstransferase, EC 2.5.1.29
   Farnesyl diphosphate + Isopentenyl diphosphate -> 2-trans,6-trans,10-trans-geranylgeranyl diphosphate(3-) + Diphosphate  (cytosol)
   Genes: ECBCE011MS01_RS16905

4. Farnesyltranstransferase (Trans, Trans, Cis-Geranylgeranyl Diphosphate-Generating), EC 2.5.1.-
   Farnesyl diphosphate + Isopentenyl diphosphate -> Diphosphate + trans,trans,cis-Geranylgeranyl diphosphate  (cytosol)
   Genes: ECBCE011MS01_RS00845

Genes: ECBCE011MS01_RS02285, ECBCE011MS01_RS16905, ECBCE011MS01_RS00845